# Cardiolipin Biosynthesis CL(i-13:0/14:0/20:0/i-24:0) (SMP0677204)

Organism: Rattus norvegicus
Category: Metabolite Pathway / Metabolic
Propagated by homology from SMP0231415

## Description
Cardiolipin (CL) is an important component of the inner mitochondrial membrane where it constitutes about 20% of the total lipid composition. It is essential for the optimal function of numerous enzymes that are involved in mitochondrial energy metabolism (Wikipedia). Cardiolipin biosynthesis occurs mainly in the mitochondria, but there also exists an alternative synthesis route for CDP-diacylglycerol that takes place in the endoplasmic reticulum. This second route may supplement this pathway. All membrane-localized enzymes are coloured dark green in the image. First, dihydroxyacetone phosphate (or glycerone phosphate) from glycolysis is used by the cytosolic enzyme glycerol-3-phosphate dehydrogenase [NAD(+)] to synthesize sn-glycerol 3-phosphate. Second, the mitochondrial outer membrane enzyme glycerol-3-phosphate acyltransferase esterifies an acyl-group to the sn-1 position of sn-glycerol 3-phosphate to form 1-acyl-sn-glycerol 3-phosphate (lysophosphatidic acid or LPA). Third, the enzyme 1-acyl-sn-glycerol-3-phosphate acyltransferase converts LPA into phosphatidic acid (PA or 1,2-diacyl-sn-glycerol 3-phosphate) by esterifying an acyl-group to the sn-2 position of the glycerol backbone. PA is then transferred to the inner mitochondrial membrane to continue cardiolipin synthesis. Fourth, magnesium-dependent phosphatidate cytidylyltransferase catalyzes the conversion of PA into CDP-diacylglycerol. Fifth, CDP-diacylglycerol--glycerol-3-phosphate 3-phosphatidyltransferase synthesizes phosphatidylglycerophosphate (PGP). Sixth, phosphatidylglycerophosphatase and protein-tyrosine phosphatase dephosphorylates PGP to form phosphatidylglycerol (PG). Last, cardiolipin synthase catalyzes the synthesis of cardiolipin by transferring a phosphatidyl group from a second CDP-diacylglycerol to PG. It requires a divalent metal cation cofactor.

## References
PMID 15057822, PMID 22673903, PMID 15489334, PMID 15632090